De Novo Triacylglycerol Biosynthesis TG(16:1(9Z)/22:1(13Z)/24:1(15Z)) (SMP0089784, PW090804)

Organism: Rattus norvegicus
Category: Metabolic

Description:
A triglyceride (TG, triacylglycerol, TAG, or triacylglyceride) is an ester derived from glycerol and three fatty acids. Triglycerides are the main constituents of body fat in humans and other animals, as well as vegetable fat. They are also present in the blood to enable the bidirectional transference of adipose fat and blood glucose from the liver, and are a major component of human skin oils (Wikipedia). De novo biosynthesis of triglycerides is also known as the phosphatidic acid pathway, and it is mainly associated with the liver and adipose tissue. All membrane-localized enzymes are coloured dark green in the image. First, dihydroxyacetone phosphate (or glycerone phosphate) from glycolysis is used by the cytosolic enzyme glycerol-3-phosphate dehydrogenase [NAD(+)] to synthesize sn-glycerol 3-phosphate. Second, the mitochondrial outer membrane enzyme glycerol-3-phosphate acyltransferase esterifies an acyl-group to the sn-1 position of sn-glycerol 3-phosphate to form 1-acyl-sn-glycerol 3-phosphate (lysophosphatidic acid or LPA). The next three steps are localized to the endoplasmic reticulum membrane. The enzyme 1-acyl-sn-glycerol-3-phosphate acyltransferase converts LPA into phosphatidic acid (1,2-diacyl-sn-glycerol 3-phosphate) by esterifying an acyl-group to the sn-2 position of the glycerol backbone. Next, magnesium-dependent phosphatidate phosphatase catalyzes the conversion of phosphatidic acid into diacylglycerol. Last, the enzyme diacylglycerol O-acyltransferase synthesizes triacylglycerol from diacylglycerol and a fatty acyl-CoA.

Steps:
1. NADH + Dihydroxyacetone phosphate + Hydrogen Ion => NAD + Glycerol 3-phosphate; catalyst: Glycerol-3-phosphate dehydrogenase [NAD(+)], cytoplasmic (Gpd1l)
2. Palmitoleyl-CoA + Glycerol 3-phosphate => Coenzyme A + LPA(16:1(9Z)/0:0); catalyst: Glycerol-3-phosphate acyltransferase 2, mitochondrial (Gpat2)
3. Transport: LPA(16:1(9Z)/0:0) [Mitochondrial Outer Membrane] => LPA(16:1(9Z)/0:0) [Endoplasmic Reticulum Membrane]
4. LPA(16:1(9Z)/0:0) + Erucoyl-CoA => Coenzyme A + PA(16:1(9Z)/22:1(13Z)); catalyst: 1-acylglycerol-3-phosphate O-acyltransferase 1
5. Water + PA(16:1(9Z)/22:1(13Z)) => DG(16:1(9Z)/22:1(13Z)/0:0) + Phosphate; catalyst: Lipin 2
6. Nervonoyl-CoA + DG(16:1(9Z)/22:1(13Z)/0:0) => Coenzyme A + TG(16:1(9Z)/22:1(13Z)/24:1(15Z)); catalyst: Diacylglycerol O-acyltransferase (Dgat1)

Linked pathways:
Glycolysis via Dihydroxyacetone phosphate

Proteins:
Glycerol-3-phosphate dehydrogenase [NAD(+)] (Gpd1l, D3ZAP9); Glycerol-3-phosphate acyltransferase 2, mitochondrial (Gpat2, D3ZI76); 1-acylglycerol-3-phosphate O-acyltransferase 1; Lipin 2; Diacylglycerol O-acyltransferase 1 (Dgat1, Q9ERM3)

Metabolites:
Coenzyme A; DG(16:1(9Z)/22:1(13Z)/0:0); Dihydroxyacetone phosphate; Erucoyl-CoA; Glycerol 3-phosphate; Hydrogen Ion; LPA(16:1(9Z)/0:0); NAD; NADH; Nervonoyl-CoA; PA(16:1(9Z)/22:1(13Z)); Palmitoleyl-CoA; Phosphate; TG(16:1(9Z)/22:1(13Z)/24:1(15Z)); Water